One subsystem of 1432052.3 (emmamglass/ProbioticsAndWomensHealth), a genome-scale metabolic model of Eisenbergiella tayi: 24 reactions and 88 genes.
The model file names no subsystems; reactions are grouped by the subsystem or pathway that their identifiers have in BiGG, VMH, KEGG or MetaCyc, so a group may be only a fragment of its pathway.
The model names genes by KEGG entries, such as nao:Y958_30200. These are probably homologs, not this organism's own genes.

- beta-Lactose + H2O ⇌ beta D-Galactose + ALPHA-D-GLUCOSE in the cytosol. Lactose galactohydrolase (EC 3.2.1.108), encoded by nao:Y958_30200 or pms:KNP414_06207 or anr:Ana3638_10325 or alus:STSP2_02529 or ccel:CCDG5_0059 or anr:Ana3638_07945 or rim:ROI_09940 or psn:Pedsa_3402 or pmq:PM3016_3603 or pgo:FSB84_20940 or cchv:BTM20_08300 or run:DR864_23245 or alus:STSP2_01427 or pbu:L21SP3_02172 or mro:MROS_0969 or lrs:PX52LOC_03356 or tth:TT_P0220 or pmw:B2K_29645 or tsc:TSC_c19250 or pms:KNP414_03153 or pri:PRIO_5423 or pgm:PGRAT_12305.
- Sucrose + H2O ⇌ D-Fructose + ALPHA-D-GLUCOSE in the cytosol. Sucrose Alpha-Glucohydrolase (EC 3.2.1.10, 3.2.1.20, 3.2.1.26), encoded by gwc:GWCH70_0704 or csh:Closa_0872 or kpj:N559_3834 or mhd:Marky_0902 or hor:Hore_03670 or tsu:Tresu_1374 or cdy:F3K33_19785 or bpro:PMF13cell1_02494 or ppsc:EHS13_02390 or cpy:Cphy_2342 or prn:BW723_07050 or fpa:FPR_07280 or bif:N288_07385 or pri:PRIO_2595 or gsr:GS3922_12440 or byl:A4V09_22405 or paen:P40081_19360 or rto:RTO_06750 or len:LEP3755_57670 or hsd:SD1D_0676 or pbu:L21SP3_01632 or stha:NCTC11429_00104 or fpn:ABE65_011330 or pjd:Pjdr2_6160 or ruk:A4V00_03520 or cale:FDN13_04235 or aft:BBF96_01660.
- H2O + Stachyose ⇌ D-Fructose + Manninotriose in the cytosol. Stachyose Fructohydrolase (EC 3.2.1.26), encoded by kpj:N559_3834 or mhd:Marky_0902 or cdy:F3K33_19785 or pri:PRIO_2595 or byl:A4V09_22405 or paen:P40081_19360 or len:LEP3755_57670 or fpn:ABE65_011330 or pjd:Pjdr2_6160 or ruk:A4V00_03520 or cale:FDN13_04235.
- H2O + Melitose ⇌ D-Fructose + Melibiose in the cytosol. Raffinose Fructohydrolase (EC 3.2.1.26), encoded by kpj:N559_3834 or mhd:Marky_0902 or cdy:F3K33_19785 or pri:PRIO_2595 or byl:A4V09_22405 or paen:P40081_19360 or len:LEP3755_57670 or fpn:ABE65_011330 or pjd:Pjdr2_6160 or ruk:A4V00_03520 or cale:FDN13_04235.
- Melibiose + H2O ⇌ alpha-D-Galactose + ALPHA-D-GLUCOSE in the cytosol. Melibiose Galactohydrolase (EC 3.2.1.22), encoded by beo:BEH_17345 or tpe:Tpen_1511 or blau:DQQ01_01735 or bpro:PMF13cell1_00623 or ppsc:EHS13_21410 or hvo:HVO_B0343 or anr:Ana3638_24540 or mas:Mahau_1075 or anr:Ana3638_05765 or fpla:A4U99_12090 or cbol:CGC65_19745 or anr:Ana3638_22800 or pswu:SY83_12130 or byl:A4V09_07585 or anr:Ana3638_17035 or pbk:Back11_02100.
- Melitose + H2O ⇌ Sucrose + alpha-D-Galactose in the cytosol. R06070 (EC 3.2.1.-, 3.2.1.22), encoded by beo:BEH_17345 or tpe:Tpen_1511 or blau:DQQ01_01735 or bpro:PMF13cell1_00623 or ppsc:EHS13_21410 or hvo:HVO_B0343 or anr:Ana3638_24540 or mas:Mahau_1075 or anr:Ana3638_05765 or fpla:A4U99_12090 or cbol:CGC65_19745 or anr:Ana3638_22800 or pswu:SY83_12130 or byl:A4V09_07585 or anr:Ana3638_17035 or pbk:Back11_02100.
- Sucrose + Galactinol ⇌ L-Inositol + Melitose in the cytosol. 1-alpha-D-Galactosyl-myo-inositol:sucrose (EC 2.4.1.82), encoded by mas:Mahau_2006.
- Galactinol + H2O ⇌ Galactose + L-Inositol in the cytosol. 3-O-Alpha-D-Galactosyl-1D-Myo-Inositol Galactohydrolase (EC 3.2.1.22), encoded by beo:BEH_17345 or tpe:Tpen_1511 or blau:DQQ01_01735 or bpro:PMF13cell1_00623 or ppsc:EHS13_21410 or hvo:HVO_B0343 or anr:Ana3638_24540 or mas:Mahau_1075 or anr:Ana3638_05765 or fpla:A4U99_12090 or cbol:CGC65_19745 or anr:Ana3638_22800 or pswu:SY83_12130 or byl:A4V09_07585 or anr:Ana3638_17035 or pbk:Back11_02100.
- Manninotriose + H2O ⇌ Galactose + Melibiose in the cytosol. Manninotriose Galactohydrolase (EC 3.2.1.22), encoded by beo:BEH_17345 or tpe:Tpen_1511 or blau:DQQ01_01735 or bpro:PMF13cell1_00623 or ppsc:EHS13_21410 or hvo:HVO_B0343 or anr:Ana3638_24540 or mas:Mahau_1075 or anr:Ana3638_05765 or fpla:A4U99_12090 or cbol:CGC65_19745 or anr:Ana3638_22800 or pswu:SY83_12130 or byl:A4V09_07585 or anr:Ana3638_17035 or pbk:Back11_02100.
- Galactosylglycerol + H2O ⇌ Glycerol + Galactose in the cytosol. Galactosylglycerol Galactohydrolase (EC 3.2.1.22), encoded by beo:BEH_17345 or tpe:Tpen_1511 or blau:DQQ01_01735 or bpro:PMF13cell1_00623 or ppsc:EHS13_21410 or hvo:HVO_B0343 or anr:Ana3638_24540 or mas:Mahau_1075 or anr:Ana3638_05765 or fpla:A4U99_12090 or cbol:CGC65_19745 or anr:Ana3638_22800 or pswu:SY83_12130 or byl:A4V09_07585 or anr:Ana3638_17035 or pbk:Back11_02100.
- Melibiitol + H2O ⇌ Galactose + Sorbitol in the cytosol. Melibiitol Galactohydrolase (EC 3.2.1.22), encoded by beo:BEH_17345 or tpe:Tpen_1511 or blau:DQQ01_01735 or bpro:PMF13cell1_00623 or ppsc:EHS13_21410 or hvo:HVO_B0343 or anr:Ana3638_24540 or mas:Mahau_1075 or anr:Ana3638_05765 or fpla:A4U99_12090 or cbol:CGC65_19745 or anr:Ana3638_22800 or pswu:SY83_12130 or byl:A4V09_07585 or anr:Ana3638_17035 or pbk:Back11_02100.
- Epimelibiose + H2O ⇌ D-Mannose + Galactose in the cytosol. Epimelibiose Galactohydrolase (EC 3.2.1.22), encoded by beo:BEH_17345 or tpe:Tpen_1511 or blau:DQQ01_01735 or bpro:PMF13cell1_00623 or ppsc:EHS13_21410 or hvo:HVO_B0343 or anr:Ana3638_24540 or mas:Mahau_1075 or anr:Ana3638_05765 or fpla:A4U99_12090 or cbol:CGC65_19745 or anr:Ana3638_22800 or pswu:SY83_12130 or byl:A4V09_07585 or anr:Ana3638_17035 or pbk:Back11_02100.
- ATP + Galactose ⇌ ADP + H+ + D-Galactose 1-phosphate in the cytosol. ATP:D-galactose 1-phosphotransferase (EC 2.7.1.6), encoded by cpy:Cphy_2237 or esu:EUS_18860 or rho:RHOM_10940.
- D-Galactose 1-phosphate + UDP-glucose ⇌ UDP-galactose + Glucose-1-phosphate in the cytosol. UDPglucose:alpha-D-galactose-1-phosphate uridylyltransferase (EC 2.7.7.12), encoded by bhu:bhn_I2668.
- UDP-galactose ⇌ UDP-D-galacto-1,4-furanose in the cytosol. UDP-D-galactopyranose furanomutase (EC 5.4.99.9), encoded by amyt:AMYT_2612 or blab:EYS05_02365 or awo:Awo_c12210 or coo:CCU_21640 or stw:Y1U_C0822.
- UDP-glucose ⇌ UDP-galactose in the cytosol. 4-epimerase (EC 5.1.3.2), encoded by faq:G5B39_17315 or blab:EYS05_02430.
- Stachyose + H2O ⇌ Melitose + alpha-D-Galactose in the cytosol. R03634 (EC 3.2.1.22), encoded by beo:BEH_17345 or tpe:Tpen_1511 or blau:DQQ01_01735 or bpro:PMF13cell1_00623 or ppsc:EHS13_21410 or hvo:HVO_B0343 or anr:Ana3638_24540 or mas:Mahau_1075 or anr:Ana3638_05765 or fpla:A4U99_12090 or cbol:CGC65_19745 or anr:Ana3638_22800 or pswu:SY83_12130 or byl:A4V09_07585 or anr:Ana3638_17035 or pbk:Back11_02100.
- D-Tagatose 6-phosphate + ATP ⇌ ADP + H+ + D-Tagatose 1,6-biphosphate in the cytosol. ATP:D-tagatose-6-phosphate 1-phosphotransferase (EC 2.7.1.11, 2.7.1.144, 2.7.1.56), encoded by bhu:bhn_I2558 or csci:HDCHBGLK_00366 or rum:CK1_37850 or bhu:bhn_I0210.
- D-Tagatose 1,6-biphosphate ⇌ Glycerone-phosphate + Glyceraldehyde3-phosphate in the cytosol. D-Tagatose 1,6-Bisphosphate D-Glyceraldehyde-3-Phosphate-Lyase (Glycerone-Phosphate-Forming) (EC 4.1.2.40), encoded by twi:Thewi_2095 or bpro:PMF13cell1_02662 or dpd:Deipe_0037 or sus:Acid_1436.
- CTP + D-Tagatose 6-phosphate ⇌ H+ + CDP + D-Tagatose 1,6-biphosphate in the cytosol. CTP:D-Tagatose 6-phosphate 1-phosphotransferase (EC 2.7.1.11), encoded by bhu:bhn_I0210.
- ITP + D-Tagatose 6-phosphate ⇌ H+ + IDP + D-Tagatose 1,6-biphosphate in the cytosol. ITP:D-Tagatose 6-phosphate 1-phosphotransferase (EC 2.7.1.11), encoded by bhu:bhn_I0210.
- UTP + D-Tagatose 6-phosphate ⇌ UDP + H+ + D-Tagatose 1,6-biphosphate in the cytosol. UTP:D-Tagatose 6-phosphate 1-phosphotransferase (EC 2.7.1.11), encoded by bhu:bhn_I0210.
- D-Galactonate → 2-Dehydro-3-deoxy-D-galactonate + H2O in the cytosol. D-Galactonate hydro-lyase (EC 4.2.1.6), encoded by anr:Ana3638_15245 or ppsc:EHS13_27110.
- ATP + 2-Dehydro-3-deoxy-D-galactonate ⇌ ADP + H+ + 2-Dehydro-3-deoxy-D-galactonate 6-phosphate in the cytosol. ATP:2-dehydro-3-deoxy-galactonokinase (EC 2.7.1.178, 2.7.1.58), encoded by capr:EQM14_04700.

Genes: nao:Y958_30200, pms:KNP414_06207, anr:Ana3638_10325, alus:STSP2_02529, ccel:CCDG5_0059, anr:Ana3638_07945, rim:ROI_09940, psn:Pedsa_3402, pmq:PM3016_3603, pgo:FSB84_20940, cchv:BTM20_08300, run:DR864_23245, alus:STSP2_01427, pbu:L21SP3_02172, mro:MROS_0969, lrs:PX52LOC_03356, tth:TT_P0220, pmw:B2K_29645, tsc:TSC_c19250, pms:KNP414_03153, pri:PRIO_5423, pgm:PGRAT_12305, gwc:GWCH70_0704, csh:Closa_0872, kpj:N559_3834, mhd:Marky_0902, hor:Hore_03670, tsu:Tresu_1374, cdy:F3K33_19785, bpro:PMF13cell1_02494, ppsc:EHS13_02390, cpy:Cphy_2342, prn:BW723_07050, fpa:FPR_07280, bif:N288_07385, pri:PRIO_2595, gsr:GS3922_12440, byl:A4V09_22405, paen:P40081_19360, rto:RTO_06750, len:LEP3755_57670, hsd:SD1D_0676, pbu:L21SP3_01632, stha:NCTC11429_00104, fpn:ABE65_011330, pjd:Pjdr2_6160, ruk:A4V00_03520, cale:FDN13_04235, aft:BBF96_01660, amyt:AMYT_2612, blab:EYS05_02365, awo:Awo_c12210, coo:CCU_21640, stw:Y1U_C0822, twi:Thewi_2095, bpro:PMF13cell1_02662, dpd:Deipe_0037, sus:Acid_1436, beo:BEH_17345, tpe:Tpen_1511, blau:DQQ01_01735, bpro:PMF13cell1_00623, ppsc:EHS13_21410, hvo:HVO_B0343, anr:Ana3638_24540, mas:Mahau_1075, anr:Ana3638_05765, fpla:A4U99_12090, cbol:CGC65_19745, anr:Ana3638_22800, pswu:SY83_12130, byl:A4V09_07585, anr:Ana3638_17035, pbk:Back11_02100, mas:Mahau_2006, bhu:bhn_I2558, csci:HDCHBGLK_00366, rum:CK1_37850, bhu:bhn_I0210, bhu:bhn_I2668, faq:G5B39_17315, blab:EYS05_02430, cpy:Cphy_2237, esu:EUS_18860, rho:RHOM_10940, anr:Ana3638_15245, ppsc:EHS13_27110, capr:EQM14_04700

Subsystem: Galactose metabolism